AGORA2 Morganella morganii SC01: NAD metabolism
Organism: Morganella morganii SC01
14 reactions and 25 genes.
Reactions are grouped by the subsystem they have in other AGORA2 strains.

reaction | equation | compartment | EC | gene rule | PMID
NADK: NAD Kinase | ATP + NAD+ -> ADP + H+ + NADP+ | cytoplasm | 2.7.1.23 | C790_RS16730 | -
NADK2: NAD kinase (dTTP) | dTTP + NAD+ -> dTDP + H+ + NADP+ | cytoplasm | 2.7.1.23 | C790_RS16730 | -
NMNAT: nicotinamide-nucleotide adenylyltransferase | ATP + H+ + NMN -> NAD+ + Diphosphate | cytoplasm | 2.7.7.1, 2.7.7.18 | C790_RS17920 or C790_RS10835 | -
NMNPH: NMN phosphatase | ADP + H+ + NMN -> ATP + N-Ribosylnicotinamide | cytoplasm | 3.1.3.2 | C790_RS17920 or C790_RS18055 | -
PNP: Purine-Nucleoside Phosphorylase | phosphate + N-Ribosylnicotinamide <-> H+ + Nicotinamide + alpha-D-Ribose 1-phosphate | cytoplasm | 2.4.2.-, 2.4.2.1 | C790_RS00520 or C790_RS17790 or C790_RS11975 or C790_RS16605 or WP_004237065.1 or WP_004238831.1 or WP_004241027.1 | -
NNAM: nicotinamidase | H2O + Nicotinamide -> Nicotinate + Ammonium | cytoplasm | 3.5.1.19 | C790_RS02250 | -
NAPRT: NAPRTase | H+ + Nicotinate + 5-Phospho-alpha-D-ribose 1-diphosphate -> Nicotinate D-ribonucleotide + Diphosphate | cytoplasm | 2.4.2.11 | C790_RS16235 or WP_004241786.1 | -
NNATr: Nicotinate-Nucleotide Adenylyltransferase | ATP + H+ + Nicotinate D-ribonucleotide -> Deamino-NAD+ + Diphosphate | cytoplasm | 2.7.7.1, 2.7.7.18 | 1239989.3.3150_4.peg | -
NADS1: NAD synthase (nh3) | ATP + Deamino-NAD+ + Ammonium -> AMP + H+ + NAD+ + Diphosphate | cytoplasm | 6.3.1.5, 6.3.5.1 | 1239989.3.828.peg | -
NADS2: NAD Synthase (Glutamine-Hydrolysing) | ATP + Deamino-NAD+ + L-glutamine + H2O -> AMP + L-glutamate + H+ + NAD+ + Diphosphate | cytoplasm | 6.3.5.1 | C790_RS17040 or WP_036421782.1 | -
NNDMBRT: Nicotinate-nucleotide dimethylbenzimidazole phosphoribosyltransferase | 5,6-Dimethylbenzimidazole + Nicotinate D-ribonucleotide -> N1-(5-Phospho-alpha-D-ribosyl)-5,6-dimethylbenzimidazole + H+ + Nicotinate | cytoplasm | 2.4.2.21 | C790_RS01620 or WP_004239040.1 | -
NP1_r: nucleotide phosphatase | H+ + Nicotinate + alpha-D-Ribose 1-phosphate <-> Nicotinate D-ribonucleoside + phosphate | cytoplasm | 2.4.2.1 | C790_RS00520 or C790_RS17790 or C790_RS11975 or C790_RS16605 or WP_004238831.1 or WP_004241027.1 or WP_004237065.1 | -
NT5C: Nicotinate D-Ribonucleotide Phosphohydrolase | H2O + Nicotinate D-ribonucleotide -> Nicotinate D-ribonucleoside + phosphate | cytoplasm | 3.1.3.-, 3.1.3.5 | C790_RS08075 | -
THD1: NAD(P) transhydrogenase (B-specific) | NAD+ + NADPH <-> NADH + NADP+ | cytoplasm | 1.6.1.1 | C790_RS10480 or C790_RS03295 or C790_RS03290 or WP_004239384.1 | -